Vitamin D metabolism in Homo sapiens
Subsystem of model_modified (SysBioChalmers/EnzymeConstrained_humanModels), a genome-scale metabolic model of Homo sapiens. It holds 25 reactions and 10 genes.

- H+ + NADPH + O2 + vitamin D3 => calcidiol + H2O + NADP+ in the cytosol. HMR_2115 (EC 1.14.13.159), encoded by CYP2R1.
- calcidiol + H+ + NADPH + O2 => calcitriol + H2O + NADP+ in the cytosol. HMR_2118 (EC 1.14.13.13), encoded by LRP2 or CUBN or CYP27B1 or GC.
- calcidiol + H+ + NADPH + O2 => 23s,25-dihydroxyvitamin D3 + H2O + NADP+ in the cytosol. HMR_2129 (EC 1.14.13.-), encoded by COQ6 or CYP2E1 or CYP4V2.
- 23s,25-dihydroxyvitamin D3 + H+ + NADH + O2 => 23S,25,26-trihydroxyvitamin D3 + H2O + NAD+ in the cytosol. HMR_2131 (EC 1.14.13.-), encoded by COQ6 or CYP2E1 or CYP4V2.
- 23S,25,26-trihydroxyvitamin D3 + O2 => 25-hydroxyvitamin D3-26,23-lactol + H2O2 in the cytosol. HMR_2133 (EC 1.14.13.-), encoded by COQ6 or CYP2E1 or CYP4V2.
- 25-hydroxyvitamin D3-26,23-lactol + O2 => 25-hydroxyvitamin D3-26,23-lactone + H2O2 in the cytosol. HMR_2135 (EC 1.14.13.-), encoded by COQ6 or CYP2E1 or CYP4V2.
- calcidiol + H+ + NADPH + O2 => (24R)-24,25-dihydroxycalciol + H2O + NADP+ in the cytosol. HMR_2137 (EC 1.14.13.126), encoded by CYP24A1.
- (24R)-24,25-dihydroxycalciol + H+ + NADH + O2 => calcitetrol + H2O + NAD+ in the cytosol. HMR_2139 (EC 1.14.13.126), encoded by CYP24A1.
- calcitetrol + NADPH + O2 => 24-oxo-1alpha,25-dihydroxyvitamin D3 + H+ + H2O + NADP+ in the cytosol. HMR_2142 (EC 1.14.13.-), encoded by COQ6 or CYP2E1 or CYP4V2.
- 24-oxo-1alpha,25-dihydroxyvitamin D3 + H+ + NADPH + O2 => 24-oxo-1alpha,23,25-trihydroxyvitamin D3 + H2O + NADP+ in the cytosol. HMR_2144 (EC 1.14.13.-), encoded by COQ6 or CYP2E1 or CYP4V2.
- H+ + NADPH + O2 + vitamin D3 => calcidiol + H2O + NADP+ in the mitochondria. HMR_2117 (EC 1.14.13.-), encoded by CYP2E1 or CYP27A1.
- 23s,25-dihydroxyvitamin D3 + H2O + NADP+ <=> calcidiol + H+ + NADPH + O2 in the mitochondria. HMR_2130 (EC 1.14.13.-), encoded by COQ6 or CYP2E1 or CYP4V2.
- calcidiol + H+ + NADPH + O2 => (24R)-24,25-dihydroxycalciol + H2O + NADP+ in the mitochondria. HMR_2138 (EC 1.14.13.126), encoded by CYP24A1.
- (24R)-24,25-dihydroxycalciol + H+ + NADH + O2 => calcitetrol + H2O + NAD+ in the mitochondria. HMR_2140 (EC 1.14.13.126), encoded by CYP24A1.
- calcitetrol + NADPH + O2 => 24-oxo-1alpha,25-dihydroxyvitamin D3 + H+ + H2O + NADP+ in the mitochondria. HMR_2143 (EC 1.14.13.-), encoded by COQ6 or CYP2E1 or CYP4V2.
- 24-oxo-1alpha,25-dihydroxyvitamin D3 + H+ + NADPH + O2 => 24-oxo-1alpha,23,25-trihydroxyvitamin D3 + H2O + NADP+ in the mitochondria. HMR_2145 (EC 1.14.13.-), encoded by COQ6 or CYP2E1 or CYP4V2.
- (24R)-24,25-dihydroxycalciol + H+ + NADH + O2 => 23S,25,26-trihydroxyvitamin D3 + H2O + NAD+ in the mitochondria. RE1309 (EC 3.4.24.16), encoded by CYP24A1. PMID 11012668.
- 23S,25,26-trihydroxyvitamin D3 + O2 => 25-hydroxyvitamin D3-26,23-lactol + H2O2 in the mitochondria. HMR_2134 (EC 1.14.13.-), encoded by COQ6 or CYP2E1 or CYP4V2.
- 25-hydroxyvitamin D3-26,23-lactol + O2 => 25-hydroxyvitamin D3-26,23-lactone + H2O2 in the mitochondria. HMR_2136 (EC 1.14.13.-), encoded by COQ6 or CYP2E1 or CYP4V2.
- calcidiol + H+ + NADPH + O2 => calcitriol + H2O + NADP+ in the mitochondria. HMR_8008, encoded by CYP27B1.
- calcitriol + H+ + NADPH + O2 => calcitroic acid + H2O + NADP+ in the mitochondria. HMR_2128 (EC 1.14.13.126), encoded by CYP24A1.
- 23s,25-dihydroxyvitamin D3 + H+ + NADH + O2 => 23S,25,26-trihydroxyvitamin D3 + H2O + NAD+ in the mitochondria. HMR_2132 (EC 1.14.13.-), encoded by COQ6 or CYP2E1 or CYP4V2.
- H+ + NADPH + O2 + vitamin D2 => 25-hydroxyvitamin D2 + H2O + NADP+ in the mitochondria. HMR_7996 (EC 1.14.13.15), encoded by CYP27A1.
- 25-hydroxyvitamin D2 + H+ + NADPH + O2 => 24R,25-dihyoxyvitamin D2 + H2O + NADP+ in the mitochondria. HMR_7999 (EC 1.14.13.126), encoded by CYP24A1.
- 25-hydroxyvitamin D2 + H+ + NADPH + O2 => 1-alpha,25-dihydroxyvitamin D2 + H2O + NADP+ in the mitochondria. HMR_8004, encoded by CYP27B1.